102611.3 (emmamglass/Bacterial_Pathogens_GENRE_Database): Aminoacyl-tRNA biosynthesis
Organism: Helicobacter pylori J166
19 reactions and 25 genes.
The model file names no subsystems; reactions are grouped by the subsystem or pathway that their identifiers have in BiGG, VMH, KEGG or MetaCyc, so a group may be only a fragment of its pathway.
The model names genes by KEGG entries, such as hpn:HPIN_04485. These are probably homologs, not this organism's own genes.

1. L-Cysteine:tRNA(Cys) ligase (AMP-forming), EC 6.1.1.16
   tRNA(Cys) + ATP + L-Cysteine <-> L-Cysteinyl-tRNA(Cys) + PPi + AMP + H+  (cytosol)
   Genes: hpn:HPIN_04485

2. Alanine---Trna Ligase, EC 6.1.1.7
   L-Alanine + tRNA(Ala) + ATP <-> L-Alanyl-tRNA + PPi + AMP + H+  (cytosol)
   Genes: hpl:HPB8_242

3. L-Proline:tRNA(Pro) ligase (AMP-forming), EC 6.1.1.15
   tRNA(Pro) + L-Proline + ATP <-> L-Prolyl-tRNA(Pro) + PPi + AMP + 2 H+  (cytosol)
   Genes: hpg:HPG27_218

4. L-Threonine:tRNA(Thr) ligase (AMP-forming), EC 6.1.1.3
   L-Threonine + tRNA(Thr) + ATP <-> L-Threonyl-tRNA(Thr) + PPi + AMP + 2 H+  (cytosol)
   Genes: hpl:HPB8_1444

5. L-Leucine:tRNA(Leu) ligase (AMP-forming), EC 6.1.1.4
   L-Leucine + tRNA(Leu) + ATP <-> L-Leucyl-tRNA + PPi + AMP + H+  (cytosol)
   Genes: hpyo:HPOK113_1481

6. Aspartyl-tRNA synthetase, EC 6.1.1.12, 6.1.1.23
   tRNA(Asp) + ATP + L-Aspartate <-> L-Aspartyl-tRNA(Asp) + PPi + AMP + H+  (cytosol)
   Genes: heq:HPF32_0591

7. Glycine:tRNA(Gly) ligase (AMP-forming), EC 6.1.1.14
   tRNA(Gly) + ATP + Glycine <-> Glycyl-tRNA(Gly) + PPi + AMP + H+  (cytosol)
   Genes: heb:U063_0701 or hpb:HELPY_0946

8. Isoleucyl-tRNA synthetase, EC 6.1.1.5
   L-Isoleucine + tRNA(Ile) + ATP <-> L-Isoleucyl-tRNA(Ile) + PPi + AMP + H+  (cytosol)
   Genes: gxl:H845_2502 or hpl:HPB8_122

9. L-Tyrosine:tRNA(Tyr) ligase (AMP-forming), EC 6.1.1.1
   L-Tyrosine + tRNA(Tyr) + ATP <-> L-Tyrosyl-tRNA(Tyr) + PPi + AMP + H+  (cytosol)
   Genes: mbc:MYB_02065 or hpl:HPB8_983

10. Arginyl-tRNA synthetase, EC 6.1.1.19
   L-Arginine + tRNA(Arg) + ATP <-> L-Arginyl-tRNA + PPi + AMP + H+  (cytosol)
   Genes: hpl:HPB8_1246

11. L-Lysine:tRNALys ligase (AMP-forming), EC 6.1.1.6
   tRNA(Lys) + ATP + L-Lysine <-> L-Lysyl-tRNA + PPi + AMP  (cytosol)
   Genes: hpg:HPG27_168 or ahk:NCTC10172_01115

12. L-Phenylalanine:tRNA(Ala) ligase (AMP-forming), EC 6.1.1.20
   tRNA(Phe) + ATP + L-Phenylalanine <-> L-Phenylalanyl-tRNA(Phe) + PPi + AMP + H+  (cytosol)
   Genes: hpl:HPB8_453 or hpl:HPB8_454

13. L-Serine:tRNA(Ser) ligase (AMP-forming), EC 6.1.1.11
   tRNA(Ser) + ATP + L-Serine <-> L-Seryl-tRNA(Ser) + PPi + AMP + 2 H+  (cytosol)
   Genes: hpl:HPB8_50

14. L-Methionine:tRNAMet ligase (AMP-forming), EC 6.1.1.10
   tRNA(Met) + ATP + L-Methionine <-> PPi + AMP + H+ + L-Methionyl-tRNA  (cytosol)
   Genes: hpl:HPB8_467

15. L-Tryptophan -tRNA(Trp) ligase (AMP-forming), EC 6.1.1.2
   tRNA(Trp) + ATP + L-Tryptophan <-> L-Tryptophanyl-tRNA(Trp) + PPi + AMP + H+  (cytosol)
   Genes: hpa:HPAG1_1197

16. L-Valine:tRNAVal ligase (AMP-forming), EC 6.1.1.9
   tRNA(Val) + ATP + L-Valine <-> L-Valyl-tRNA(Val) + PPi + AMP + H+  (cytosol)
   Genes: hpe:HPELS_05980

17. Histidyl-tRNA synthetase, EC 6.1.1.21
   L-Histidine + tRNA(His) + ATP <-> L-Histidyl-tRNA(His) + PPi + AMP + H+  (cytosol)
   Genes: hpyj:HPOKI898_06280

18. Glu-Trna(Gln):L-Glutamine Amido-Ligase(Adp-Forming), EC 6.3.5.7
   Glu-tRNA(Gln) + H2O + ATP + L-Glutamine <-> Gln-tRNA(Gln) + ADP + Phosphate + L-Glutamate + H+  (cytosol)
   Genes: hpyc:HPOKI112_03750 or hpn:HPIN_04975 or hpe:HPELS_02365

19. Asp-tRNA(Asn):L-glutamine amido-ligase (ADP-forming), EC 6.3.5.6
   Asn-tRNA(Asn) + ADP + Phosphate + L-Glutamate + 2 H+ <-> Asp-tRNA(Asn) + H2O + ATP + L-Glutamine  (cytosol)
   Genes: hpyc:HPOKI112_03750 or hpn:HPIN_04975 or hpe:HPELS_02365

Genes: hpn:HPIN_04485, hpl:HPB8_242, hpg:HPG27_218, hpl:HPB8_1444, hpyo:HPOK113_1481, heq:HPF32_0591, heb:U063_0701, hpb:HELPY_0946, gxl:H845_2502, hpl:HPB8_122, mbc:MYB_02065, hpl:HPB8_983, hpl:HPB8_1246, hpyc:HPOKI112_03750, hpn:HPIN_04975, hpe:HPELS_02365, hpg:HPG27_168, ahk:NCTC10172_01115, hpl:HPB8_453, hpl:HPB8_454, hpl:HPB8_50, hpl:HPB8_467, hpa:HPAG1_1197, hpe:HPELS_05980, hpyj:HPOKI898_06280